Pathway: Peroxisome - Aliarcobacter butzleri ED-1
KEGG pathway abt04146
Organism: Aliarcobacter butzleri ED-1 (Prokaryotes > Bacteria > Campylobacterota > Aliarcobacter)
Genes are placed on KEGG's reference pathway by orthology. The organism may not use every step.
Class: Cellular Processes > Transport and catabolism

Genes:
* ABED_1227: isocitrate dehydrogenase [K00031; EC 1.1.1.42]
* ABED_1464: superoxide dismutase [K04564; EC 1.15.1.1]
